BiGGr 562_61496: Glycerophospholipid metabolism
Organism: Escherichia coli (genome 562.61496)
39 reactions and 11 genes.
The model file names no subsystems; reactions are grouped by the subsystem or pathway that their identifiers have in BiGG, VMH, KEGG or MetaCyc, so a group may be only a fragment of its pathway.

reaction | equation | compartment | EC | gene rule | PMID
GPDDA1: Glycerophosphodiester phosphodiesterase (Glycerophosphocholine) | choline alfoscerate + H2O → choline + sn-glycerol 3-phosphate(2-) + hydron | cytosol | 3.1.4.2, 3.1.4.46 | BKNJDOOD_00713 | -
DASYN160: CDP-diacylglycerol synthetase (n-C16:0) | CTP(4-) + hydron + 1,2-dihexadecanoyl-sn-glycerol-3-phosphate(2-) → CDP-dipalmitoyl-sn-glycerol(2-) + diphosphate(3-) | cytosol | 2.7.7.41 | BKNJDOOD_04662 | -
CDAPPA160: CDP-Diacylglycerol pyrophostatase (n-C16:0) | CDP-dipalmitoyl-sn-glycerol(2-) + H2O → cytidine 5'-monophosphate(2-) + 2 hydron + 1,2-dihexadecanoyl-sn-glycerol-3-phosphate(2-) | cytosol | 3.6.1.26 | BKNJDOOD_00115 | -
ALR4x: aldose reductase (acetol) | hydroxyacetone + hydron + NADH(2-) → (R)-propane-1,2-diol + NAD(1-) | cytosol | - | BKNJDOOD_00082 | -
PAPA160: Phosphatidate phosphatase (n-C16:0) | H2O + 1,2-dihexadecanoyl-sn-glycerol-3-phosphate(2-) → 1,2-dipalmitoyl-sn-glycerol + phosphate | cytosol | 3.1.3.4 | BKNJDOOD_03260 | -
DAGK160: diacylglycerol kinase (n-C16:0) | 1,2-dipalmitoyl-sn-glycerol + ATP(4-) → ADP(3-) + hydron + 1,2-dihexadecanoyl-sn-glycerol-3-phosphate(2-) | cytosol | 2.7.1.107 | BKNJDOOD_05456 | -
GPDDA5: Glycerophosphodiester phosphodiesterase (Glycerophosphoinositol) | 1-(sn-glycero-3-O-phosphonato)-1D-myo-inositol + H2O → sn-glycerol 3-phosphate(2-) + hydron + myo-inositol | cytosol | 3.1.4.44 | BKNJDOOD_00713 | -
GPDDA1pp: Glycerophosphodiester phosphodiesterase (Glycerophosphocholine) | choline alfoscerate + H2O → choline + sn-glycerol 3-phosphate(2-) + hydron | periplasm | 3.1.4.2, 3.1.4.46 | BKNJDOOD_02258 | -
GPDDA5pp: Glycerophosphodiester phosphodiesterase (Glycerophosphoinositol) | 1-(sn-glycero-3-O-phosphonato)-1D-myo-inositol + H2O → sn-glycerol 3-phosphate(2-) + hydron + myo-inositol | periplasm | 3.1.4.44 | BKNJDOOD_02258 | -
GPDDA3pp: Glycerophosphodiester phosphodiesterase (Glycerophosphoserine) | sn-glycero-3-phosphoserine(1-) + H2O → sn-glycerol 3-phosphate(2-) + hydron + L-serine | periplasm | 3.1.4.46 | BKNJDOOD_02258 | -
GPDDA4: Glycerophosphodiester phosphodiesterase (Glycerophosphoglycerol) | sn-glycero-3-phosphoglycerol(1-) + H2O → sn-glycerol 3-phosphate(2-) + glycerol + hydron | cytosol | 3.1.4.46 | BKNJDOOD_00713 | -
LPLIPAL2E140: Lysophospholipase L2 (2-acylglycerophosphoethanolamine, n-C14:0) | PE(0:0/14:0) + H2O → glycerophosphatidylethanolamine + hydron + tetradecanoate | cytosol | - | BKNJDOOD_00245 | -
GPDDA2: Glycerophosphodiester phosphodiesterase (Glycerophosphoethanolamine) | glycerophosphatidylethanolamine + H2O → ethanolaminium(1+) + sn-glycerol 3-phosphate(2-) + hydron | cytosol | 3.1.4.2, 3.1.4.46 | BKNJDOOD_00713 | -
PLIPA1E160pp: Phospholipase A1 (phosphatidylethanolamine, n-C16:0) (periplasm) | H2O + 1,2-dihexadecanoyl-sn-glycero-3-phosphoethanolamine zwitterion → 2-hexadecanoyl-sn-glycero-3-phosphoethanolamine zwitterion + hydron + hexadecanoate | periplasm | 3.1.1.32 | BKNJDOOD_00251 | -
LPLIPAL2E180: Lysophospholipase L2 (2-acylglycerophosphoethanolamine, n-C18:0) | 2-octadecanoyl-sn-glycero-3-phosphoethanolamine + H2O → glycerophosphatidylethanolamine + hydron + octadecanoate | cytosol | 3.1.1.5 | BKNJDOOD_00245 | -
2AGPEAT180: 2-acyl-glycerophospho-ethanolamine acyltransferase (n-C18:0) | 2-octadecanoyl-sn-glycero-3-phosphoethanolamine + ATP(4-) + octadecanoate → adenosine 5'-monophosphate(2-) + 1,2-distearoylphosphatidylethanolamine zwitterion + diphosphate(3-) | cytosol | 2.3.1.40 | BKNJDOOD_01536 | -
PLIPA1E180pp: Phospholipase A1 (phosphatidylethanolamine, n-C18:0) (periplasm) | H2O + 1,2-distearoylphosphatidylethanolamine zwitterion → 2-octadecanoyl-sn-glycero-3-phosphoethanolamine + hydron + octadecanoate | periplasm | 3.1.1.32 | BKNJDOOD_00251 | -
PAPA140pp: Phosphatidate phosphatase (periplasmic, n-C14:0) | H2O + 1,2-dimyrsitoylphosphatidate(2-) → 1,2 ditetradecanoylglycerol + phosphate | periplasm | - | BKNJDOOD_03260 | -
PAPA160pp: Phosphatidate phosphatase (periplasmic, n-C16:0) | H2O + 1,2-dihexadecanoyl-sn-glycerol-3-phosphate(2-) → 1,2-dipalmitoyl-sn-glycerol + phosphate | periplasm | 3.1.3.4 | BKNJDOOD_03260 | -
GPDDA3: Glycerophosphodiester phosphodiesterase (Glycerophosphoserine) | sn-glycero-3-phosphoserine(1-) + H2O → sn-glycerol 3-phosphate(2-) + hydron + L-serine | cytosol | 3.1.4.46 | BKNJDOOD_00713 | -
LPLIPAL1G180pp: Lysophospholipase L1 (2-acylglycerophosphoglycerol, n-C18:0) (periplasm) | 1-octadecanoyl-sn-glycero-3-phospho-(1'-sn-glycerol)(1-) + H2O → sn-glycero-3-phosphoglycerol(1-) + hydron + octadecanoate | periplasm | - | BKNJDOOD_04337 | -
GPDDA4pp: Glycerophosphodiester phosphodiesterase (Glycerophosphoglycerol) | sn-glycero-3-phosphoglycerol(1-) + H2O → sn-glycerol 3-phosphate(2-) + glycerol + hydron | periplasm | 3.1.4.46 | BKNJDOOD_02258 | -
LPLIPAL1G160pp: Lysophospholipase L1 (2-acylglycerophosphoglycerol, n-C16:0) (periplasm) | 1-hexadecanoyl-sn-glycero-3-phospho-(1'-sn-glycerol)(1-) + H2O → sn-glycero-3-phosphoglycerol(1-) + hydron + hexadecanoate | periplasm | - | BKNJDOOD_04337 | -
PLIPA2E160pp: Phospholipase A2 (phosphatidylethanolamine, n-C16:0) (periplasm) | H2O + 1,2-dihexadecanoyl-sn-glycero-3-phosphoethanolamine zwitterion → 1-hexadecanoyl-sn-glycero-3-phosphoethanolamine zwitterion + hydron + hexadecanoate | periplasm | - | BKNJDOOD_00251 | -
LPLIPAL1E160pp: Lysophospholipase L1 (2-acylglycerophosphoethanolamine, n-C16:0) (periplasm) | 1-hexadecanoyl-sn-glycero-3-phosphoethanolamine zwitterion + H2O → glycerophosphatidylethanolamine + hydron + hexadecanoate | periplasm | - | BKNJDOOD_04337 | -
GPDDA2pp: Glycerophosphodiester phosphodiesterase (Glycerophosphoethanolamine) | glycerophosphatidylethanolamine + H2O → ethanolaminium(1+) + sn-glycerol 3-phosphate(2-) + hydron | periplasm | 3.1.4.2, 3.1.4.46 | BKNJDOOD_02258 | -
LPLIPAL1A180pp: Lysophospholipase L1 (2-acylglycerophosphotidate, n-C18:0) (periplasm) | 1-stearoyl-sn-glycero-3-phosphate(2-) + H2O → sn-glycerol 3-phosphate(2-) + hydron + octadecanoate | periplasm | 3.1.1.5 | BKNJDOOD_04337 | -
LPLIPAL1E140pp: Lysophospholipase L1 (2-acylglycerophosphoethanolamine, n-C14:0) (periplasm) | 1-myristoyl-sn-glycero-3-phosphoethanolamine zwitterion + H2O → glycerophosphatidylethanolamine + hydron + tetradecanoate | periplasm | - | BKNJDOOD_04337 | -
LPLIPAL1G140pp: Lysophospholipase L1 (2-acylglycerophosphoglycerol, n-C14:0) (periplasm) | 1-tetradecanoyl-sn-glycero-3-phospho-(1'-sn-glycerol)(1-) + H2O → sn-glycero-3-phosphoglycerol(1-) + hydron + tetradecanoate | periplasm | - | BKNJDOOD_04337 | -
LPLIPAL2E160: Lysophospholipase L2 (2-acylglycerophosphoethanolamine, n-C16:0) | 2-hexadecanoyl-sn-glycero-3-phosphoethanolamine zwitterion + H2O → glycerophosphatidylethanolamine + hydron + hexadecanoate | cytosol | 3.1.1.5 | BKNJDOOD_00245 | -
2AGPEAT160: 2-acyl-glycerophospho-ethanolamine acyltransferase (n-C16:0) | 2-hexadecanoyl-sn-glycero-3-phosphoethanolamine zwitterion + ATP(4-) + hexadecanoate → adenosine 5'-monophosphate(2-) + 1,2-dihexadecanoyl-sn-glycero-3-phosphoethanolamine zwitterion + diphosphate(3-) | cytosol | 2.3.1.40 | BKNJDOOD_01536 | -
PLIPA2A160pp: Phospholipase A2 (phosphatidate, n-C16:0) (periplasm) | H2O + 1,2-dihexadecanoyl-sn-glycerol-3-phosphate(2-) → 1-palmitoyl-sn-glycerol 3-phosphate(2-) + hydron + hexadecanoate | periplasm | 3.1.1.4 | BKNJDOOD_00251 | -
LPLIPAL1A160pp: Lysophospholipase L1 (2-acylglycerophosphotidate, n-C16:0) (periplasm) | 1-palmitoyl-sn-glycerol 3-phosphate(2-) + H2O → sn-glycerol 3-phosphate(2-) + hydron + hexadecanoate | periplasm | 3.1.1.5 | BKNJDOOD_04337 | -
LPLIPAL1A120pp: Lysophospholipase L1 (2-acylglycerophosphotidate, n-C12:0) (periplasm) | 1-lauroyl-sn-glycerol 3-phosphate(2-) + H2O → dodecanoate + sn-glycerol 3-phosphate(2-) + hydron | periplasm | 3.1.1.5 | BKNJDOOD_04337 | -
LPLIPAL1E120pp: Lysophospholipase L1 (2-acylglycerophosphoethanolamine, n-C12:0) (periplasm) | PE(12:0/0:0) + H2O → dodecanoate + glycerophosphatidylethanolamine + hydron | periplasm | - | BKNJDOOD_04337 | -
PLIPA2E180pp: Phospholipase A2 (phosphatidylethanolamine, n-C18:0) (periplasm) | H2O + 1,2-distearoylphosphatidylethanolamine zwitterion → 1-stearoyl-sn-glycero-3-phosphoethanolamine + hydron + octadecanoate | periplasm | - | BKNJDOOD_00251 | -
LPLIPAL1E180pp: Lysophospholipase L1 (2-acylglycerophosphoethanolamine, n-C18:0) (periplasm) | 1-stearoyl-sn-glycero-3-phosphoethanolamine + H2O → glycerophosphatidylethanolamine + hydron + octadecanoate | periplasm | - | BKNJDOOD_04337 | -
DAGK140: diacylglycerol kinase (n-C14:0) | 1,2 ditetradecanoylglycerol + ATP(4-) → ADP(3-) + hydron + 1,2-dimyrsitoylphosphatidate(2-) | cytosol | - | BKNJDOOD_05456 | -
PAPA140: Phosphatidate phosphatase (n-C14:0) | H2O + 1,2-dimyrsitoylphosphatidate(2-) → 1,2 ditetradecanoylglycerol + phosphate | cytosol | - | BKNJDOOD_03260 | -